AGORA2 Bacillus cereus G9241: Ubiquinone and other terpenoid-quinone biosynthesis
Organism: Bacillus cereus G9241
26 reactions and 19 genes.

- chorismate -> 4-hydroxybenzoate + Pyruvate in the cytosol. Chorismate pyruvate lyase (EC 4.1.3.40), no gene assigned.
- 4-hydroxybenzoate + all-trans-Octaprenyl diphosphate -> 3-Octaprenyl-4-hydroxybenzoate + Diphosphate in the cytosol. Hydroxybenzoate octaprenyltransferase (EC 2.5.1.39), no gene assigned.
- 3-Octaprenyl-4-hydroxybenzoate + H+ -> 2-Octaprenylphenol + CO2 in the cytosol. Octaprenyl-hydroxybenzoate decarboxylase (EC 4.1.1.-), no gene assigned.
- 2-Octaprenylphenol + 2 ATP + 3 H2O + NAD+ -> 2-Octaprenyl-6-hydroxyphenol + 2 ADP + 3 H+ + NADH + 2 phosphate in the cytosol. 2-Octaprenylphenol hydroxylase (anaerobic), no gene assigned.
- 2-Octaprenyl-6-hydroxyphenol + S-Adenosyl-L-methionine -> 2-Octaprenyl-6-methoxyphenol + S-Adenosyl-L-homocysteine + H+ in the cytosol. 2-octaprenyl-6-hydroxyphenol methylase (EC 2.1.1.222, 2.1.1.64), encoded by AQ16_RS06835 or WP_000428850.1.
- 2-Octaprenyl-6-methoxyphenol + 2 ATP + 3 H2O + NAD+ -> 2-Octaprenyl-6-methoxy-1,4-benzoquinol + 2 ADP + 3 H+ + NADH + 2 phosphate in the cytosol. 2-octaprenyl-6-methoxyphenol hydroxylase (anaerobic) (EC 1.14.13.-), no gene assigned.
- 2-Octaprenyl-6-methoxy-1,4-benzoquinol + S-Adenosyl-L-methionine -> 2-Octaprenyl-3-methyl-6-methoxy- 1,4-benzoquinol + S-Adenosyl-L-homocysteine + H+ in the cytosol. 2-Octaprenyl-6-methoxy-benzoquinol methylase (EC 2.1.1.201), no gene assigned.
- 2-Octaprenyl-3-methyl-6-methoxy- 1,4-benzoquinol + 2 ATP + 3 H2O + NAD+ -> 2-Octaprenyl-3-methyl-5-hydroxy-6-methoxy-1,4-benzoquinol + 2 ADP + 3 H+ + NADH + 2 phosphate in the cytosol. 2-Octaprenyl-3-methyl-6-methoxy-1,4-benzoquinol hydroxylase (anaerobic) (EC 1.14.13.-), no gene assigned.
- 2-Octaprenyl-3-methyl-5-hydroxy-6-methoxy-1,4-benzoquinol + S-Adenosyl-L-methionine -> S-Adenosyl-L-homocysteine + H+ + Ubiquinol-8 in the cytosol. 3-Dimethylubiquinonol 3-methyltransferase (EC 2.1.1.64), no gene assigned.
- S-Adenosyl-L-homocysteine + Menaquinol 7 + NADP+ -> 2-Demethylmenaquinone 7 + S-Adenosyl-L-methionine + NADPH in the cytosol. S-adenosylmethione,2-demthylmenaquinone methyltransferase (menaquinone 7), no gene assigned.
- 2-Demethylmenaquinone 7 + CO2 + NADH + Diphosphate -> 1,4-Dihydroxy-2-naphthoate + all-trans-Heptaprenyl diphosphate + NAD+ in the cytosol. 1,4-dihydroxy-2-naphthoate polyprenyltransferase (EC 2.5.1.74), no gene assigned.
- 1,4-Dihydroxy-2-naphthoate + Phytyl diphosphate <-> CO2 + Demethylphylloquinone + H+ + Diphosphate in the cytosol. 1,4-dihydroxy-2-naphthoate octaprenyltransferase (EC 2.5.1.74), encoded by WP_001976082.1.
- S-Adenosyl-L-methionine + Demethylphylloquinone <-> S-Adenosyl-L-homocysteine + H+ + phylloquinone in the cytosol. 2-heptaprenyl-1,4-naphthoquinone methyltransferase (EC 2.1.1.163) (EC 2.1.1.-), encoded by (AQ16_RS09880 or AQ16_RS24085) or (WP_000428850.1 or AQ16_RS06835).
- 1,4-Dihydroxy-2-naphthoate + all-trans-Octaprenyl diphosphate -> 2-Demethylmenaquinone 8 + CO2 + H+ + Diphosphate in the cytosol. 1,4-dihydroxy-2-naphthoate octaprenyltransferase, no gene assigned.
- 2-Demethylmenaquinone 8 + S-Adenosyl-L-methionine -> S-Adenosyl-L-homocysteine + H+ + Menaquinone 8 in the cytosol. S-adenosylmethione:2-demthylmenaquinone methyltransferase (menaquinone 8), encoded by AQ16_RS24085 or AQ16_RS09880.
- 1,4-Dihydroxy-2-naphthoate + H+ + all-trans-Octaprenyl diphosphate -> 2-Demethylmenaquinol 8 + CO2 + Diphosphate in the cytosol. 1,4-dihydroxy-2-naphthoate octaprenyltransferase (EC 2.5.1.74), encoded by WP_001976082.1.
- 2-Demethylmenaquinol 8 + S-Adenosyl-L-methionine -> S-Adenosyl-L-homocysteine + H+ + Menaquinol 8 in the cytosol. S-adenosylmethione:2-demthylmenaquinole methyltransferase (menaquinone 8) (EC 2.1.1.163), no gene assigned.
- 2-Oxoglutarate + H+ + Isochorismate <-> 2-Succinyl-6-hydroxy-2,4-cyclohexadiene-1-carboxylate + CO2 + Pyruvate in the cytosol. 2 succinyl 6 hydroxy 2 4 cyclohexadiene 1 carboxylate synthase (EC 4.2.99.20, 2.2.1.9), no gene assigned.
- 2-Succinyl-6-hydroxy-2,4-cyclohexadiene-1-carboxylate -> H2O + o-Succinylbenzoate in the cytosol. O-succinylbenzoate-CoA synthase (EC 4.2.1.-), encoded by WP_033691523.1 or AQ16_RS16140.
- ATP + CoA + o-Succinylbenzoate -> AMP + Diphosphate + O-Succinylbenzoyl-CoA in the cytosol. o-succinylbenzoate-CoA ligase (EC 6.2.1.26), encoded by AQ16_RS16135.
- H+ + O-Succinylbenzoyl-CoA -> 1,4-Dihydroxy-2-naphthoyl-CoA + H2O in the cytosol. 1,4-dihydroxy-2-naphthoyl-CoA synthase, encoded by AQ16_RS16130 or (WP_001980423.1 or AQ16_RS00720).
- 1,4-Dihydroxy-2-naphthoyl-CoA + H2O -> CoA + 1,4-Dihydroxy-2-naphthoate + H+ in the cytosol. 1,4-dihydroxy-2-naphthoyl-CoA hydrolase, no gene assigned.
- O-Succinylbenzoyl-CoA -> CoA + 1,4-Dihydroxy-2-naphthoate in the cytosol. naphthoate synthase (EC 4.1.3.36), encoded by AQ16_RS16130 or (AQ16_RS00720 or WP_001980423.1).
- chorismate <-> Isochorismate in the cytosol. isochorismate synthase (EC 5.4.99.6), encoded by AQ16_RS16115 or AQ16_RS01495 or (WP_001972440.1 or WP_001976081.1 or AQ16_RS16115) or (WP_001972440.1 or WP_001976081.1 or AQ16_RS16115).
- 2-Oxoglutarate + H+ + Isochorismate -> 2-Succinyl-5-enolpyruvyl-6-hydroxy-3-cyclohexene-1-carboxylate + CO2 in the cytosol. 2-succinyl-5-enolpyruvyl-6-hydroxy-3-cyclohexene-1-carboxylic-acid synthase (EC 2.2.1.9), encoded by WP_001976077.1 or AQ16_RS16120.
- 2-Succinyl-5-enolpyruvyl-6-hydroxy-3-cyclohexene-1-carboxylate -> 2-Succinyl-6-hydroxy-2,4-cyclohexadiene-1-carboxylate + Pyruvate in the cytosol. 2-succinyl-6-hydroxy-2,4-cyclohexadiene-1-carboxylate synthase (EC 4.2.99.20), encoded by AQ16_RS16125 or WP_001976075.1.

Genes: AQ16_RS24085, AQ16_RS09880, WP_001976082.1, AQ16_RS16130, WP_001980423.1, AQ16_RS00720, AQ16_RS16115, AQ16_RS01495, WP_001972440.1, WP_001976081.1, AQ16_RS06835, WP_000428850.1, WP_001976077.1, AQ16_RS16120, AQ16_RS16125, WP_001976075.1, AQ16_RS16135, WP_033691523.1, AQ16_RS16140